One subsystem of ecoli_k12_genome (kshitijtandon/fisabio-gapseq-workshop), a genome-scale metabolic model of an organism or community that the file does not name: 7 reactions and 6 genes.

reaction | equation | compartment | EC | gene rule | PMID
(2S,3R)-3-hydroxybutane-1,2,3-tricarboxylate pyruvate-lyase (succinate-forming) | Methylisocitrate <-> Pyruvate + Succinate | cytosol | 4.1.3.30 | NP_414865.1 | -
methyisocitrate lyase, mitochondrial | 2-Methylcitrate <-> Pyruvate + Succinate | cytosol | 4.1.3.30 | NP_414865.1 | -
Propanoate:CoA ligase (AMP-forming) | ATP + CoA + Propionate -> PPi + H+ + AMP + Propionyl-CoA | cytosol | 6.2.1.17 | NP_414869.1 or NP_418493.1 | -
propanoyl-CoA:oxaloacetate C-propanoyltransferase (thioester-hydrolysing, 1-carboxyethyl-forming) | H2O + Oxaloacetate + Propionyl-CoA -> H+ + CoA + 2-Methylcitrate | cytosol | 2.3.3.5, 4.1.3.31 | NP_414867.1 | -
ATP:propanoate adenylyltransferase | ATP + Propionate -> PPi + Propionyladenylate | cytosol | 6.2.1.17 | NP_414869.1 or NP_418493.1 | -
Propionyladenylate:CoA propionyltransferase | CoA + Propionyladenylate -> H+ + AMP + Propionyl-CoA | cytosol | 6.2.1.17 | NP_414869.1 or NP_418493.1 | -
(2S,3R)-3-Hydroxybutane-1,2,3-tricarboxylate hydro-lyase | Methylisocitrate <-> H2O + cis-2-Methylaconitate | cytosol | 4.2.1.99 | NP_414660.1 or NP_415792.1 | -

Subsystem: 2-methylcitrate cycle II